Ectocarpus_Saccharina_orthofinder (natJimenez/eukaryo_methods): L-histidine biosynthesis
Organism: an organism or community that the file does not name
9 reactions and 11 genes.

1. ATP phosphoribosyltransferase
   1-(5-phospho-β-D-ribosyl)-ATP + diphosphate ⇌ H+ + ATP + 5-phospho-α-D-ribose 1-diphosphate  (cytosol)
   Genes: CBN80023.1

2. L-phenylalanine:2-oxoglutarate aminotransferase
   L-histidinol phosphate + 2-oxoglutarate ⇌ imidazole acetol-phosphate + L-glutamate  (cytosol)
   Genes: (CBJ30455.1) or (CBJ31983.1) or (CBJ48835.1) or (CBN75546.1)

3. histidinol dehydrogenase
   histidinol + NAD+ ⇌ H+ + histidinal + NADH  (cytosol)
   Genes: (CBJ48793.1) or (CBJ33088.1) or (CBN78471.1)

4. histidinal dehydrogenase
   histidinal + NAD+ + H2O → 2 H+ + L-histidine + NADH  (cytosol)
   Genes: (CBJ48793.1) or (CBJ33088.1) or (CBN78471.1)

5. phosphoribosyl-ATP pyrophosphatase
   1-(5-phospho-β-D-ribosyl)-ATP + H2O → 1-(5-phospho-β-D-ribosyl)-AMP + diphosphate + 2 H+  (cytosol)
   Genes: CBN78471.1

6. phosphoribosyl-AMP cyclohydrolase
   H2O + 1-(5-phospho-β-D-ribosyl)-AMP → 1-(5-phospho-β-D-ribosyl)-5-[(5-phosphoribosylamino)methylideneamino]imidazole-4-carboxamide  (cytosol)
   Genes: CBN78471.1

7. N-(5'-phospho-L-ribosyl-formimino)-5-amino-1-(5'-phosphoribosyl)-4-imidazolecarboxamide isomerase
   1-(5-phospho-β-D-ribosyl)-5-[(5-phosphoribosylamino)methylideneamino]imidazole-4-carboxamide → phosphoribulosylformimino-AICAR-phosphate  (cytosol)
   Genes: (CBJ26916.1) or (CBN77623.1)

8. imidazoleglycerol-phosphate synthase
   phosphoribulosylformimino-AICAR-phosphate + L-glutamine → H+ + L-glutamate + D-erythro-imidazole-glycerol-phosphate + 5-amino-1-(5-phospho-D-ribosyl)imidazole-4-carboxamide  (cytosol)
   Genes: (CBJ26916.1) or (CBN77623.1)

9. imidazoleglycerol-phosphate dehydratase
   D-erythro-imidazole-glycerol-phosphate → imidazole acetol-phosphate + H2O  (cytosol)
   Genes: CBJ26016.1

Genes: CBN80023.1, CBJ26916.1, CBN77623.1, CBJ48793.1, CBJ33088.1, CBN78471.1, CBJ30455.1, CBJ31983.1, CBJ48835.1, CBN75546.1, CBJ26016.1